SRR9274669.asm1 (Gibbons-Lab/2021_microbiome_course_data): Carbohydrate Metabolism
Organism: an organism or community that the file does not name
7 reactions and 4 genes.
The model file names no subsystems; reactions are grouped by the subsystem or pathway that their identifiers have in BiGG, VMH, KEGG or MetaCyc, so a group may be only a fragment of its pathway.

reaction | equation | compartment | EC | gene rule | PMID
Acetate CoA ligase AMP-forming | Acetate + ATP -> Acetyl adenylate + Diphosphate | cytosol | - | k141_129_26 | -
Acetyl adenylate CoA ligase AMP-forming | Acetyl adenylate + Coenzyme A <-> Acetyl-CoA + AMP | cytosol | - | k141_129_26 | -
Alpha-D-Glucose 1-epimerase | D-Glucose <-> Beta-D-Glucose | cytosol | - | - | -
ATP D-glucose 6-phosphotransferase | ATP + Beta-D-Glucose -> ADP + Beta D glucose 6 phosphate + H+ | cytosol | - | k141_37_7 | -
Aldose 1-epimerase | Alpha D-glucose <-> D-Glucose | cytosol | 5.1.3.3 | k141_81_45 | -
Hexokinase (D-glucose:ATP) | ATP + D-Glucose -> ADP + D-Glucose 6-phosphate + H+ | cytosol | - | k141_37_7 | -
Ribokinase reversible | ATP + D-Ribose -> ADP + Alpha-D-Ribose 5-phosphate + H+ | cytosol | - | k141_192_40 | -

Genes: k141_129_26, k141_37_7, k141_81_45, k141_192_40